Histidine metabolism in an organism or community that the file does not name
Subsystem of SRR9206200.asm1 (Gibbons-Lab/2021_microbiome_course_data), a genome-scale metabolic model of an organism or community that the file does not name. It holds 21 reactions and 15 genes.
The model file names no subsystems; reactions are grouped by the subsystem or pathway that their identifiers have in BiGG, VMH, KEGG or MetaCyc, so a group may be only a fragment of its pathway.

- Allantoate + H2O <-> (-)-Ureidoglycolate + Urea in the cytosol. Allantoate amidinohydrolase  reversible (EC 3.5.3.4), no gene assigned.
- N-Formyl-L-glutamate + H2O -> Formate + L-Glutamate + H+ in the cytosol. N-Formyl-L-glutamate amidohydrolase (EC 3.5.1.68), no gene assigned.
- L-Glutamate + 3-(Imidazol-4-yl)-2-oxopropyl phosphate -> 2-Oxoglutarate + L-Histidinol phosphate in the cytosol. Histidinol-phosphate transaminase (EC 2.6.1.9), encoded by k141_42_30.
- H2O + L-Histidinol phosphate -> L-Histidinol + Phosphate in the cytosol. Histidinol-phosphatase (EC 3.1.3.15), encoded by k141_42_31 or k141_66_19.
- H2O + L-Histidinol + 2 Nicotinamide adenine dinucleotide -> 3 H+ + L-Histidine + 2 Nicotinamide adenine dinucleotide - reduced in the cytosol. Histidinol dehydrogenase, cytosol (EC 1.1.1.23), encoded by k141_42_29.
- L-Histidine -> Ammonium + Urocanate in the cytosol. Histidase r (EC 4.3.1.3), encoded by k141_35_15.
- H2O + Urocanate -> 4-Imidazolone-5-propanoate in the cytosol. Urocanase (EC 4.2.1.49), encoded by k141_35_14.
- 4-Imidazolone-5-propanoate + H2O -> N-Formimino-L-glutamate in the cytosol. 4 Imidazolone 5 propanoate propionase, encoded by k141_35_16.
- H2O + N-Formimino-L-glutamate -> Formamide + L-Glutamate in the cytosol. N Formimino L glutamate formiminohydrolase, no gene assigned.
- 4-Imidazolone-5-propanoate + H2O -> N-Formimidoyl-L-glutamate in the cytosol. Imidazolonepropionase (EC 3.5.2.7), encoded by k141_35_16.
- N-Formimidoyl-L-glutamate + 5,6,7,8-Tetrahydrofolate -> 5-Formiminotetrahydrofolate + L-Glutamate in the cytosol. Formimidoyltransferase cyclodeaminase (EC 2.1.2.5, 4.3.1.4), encoded by k141_35_13.
- H2O + L-Histidinol + 2 Nicotinamide adenine dinucleotide -> 3 H+ + L-Histidine + 2 Nicotinamide adenine dinucleotide - reduced in the cytosol. Histidinol dehydrogenase (EC 1.1.1.23), encoded by k141_42_29.
- L-Histidinol + Nicotinamide adenine dinucleotide <-> H+ + L-histidinal + Nicotinamide adenine dinucleotide - reduced in the cytosol. Histidinol dehydrogenase step (Histidinal forming), encoded by k141_42_29.
- H2O + L-histidinal + Nicotinamide adenine dinucleotide -> 2 H+ + L-Histidine + Nicotinamide adenine dinucleotide - reduced in the cytosol. Histidinol dehydrogenase (histidine forming), encoded by k141_42_29.
- ATP + Alpha-D-Ribose 5-phosphate <-> AMP + H+ + 5-Phospho-alpha-D-ribose 1-diphosphate in the cytosol. Phosphoribosylpyrophosphate synthetase (EC 2.7.6.1), encoded by k141_2_22.
- ATP + 5-Phospho-alpha-D-ribose 1-diphosphate -> Diphosphate + 1-(5-Phosphoribosyl)-ATP in the cytosol. ATP phosphoribosyltransferase (EC 2.4.2.17), encoded by k141_42_28.
- H2O + 1-(5-Phosphoribosyl)-ATP -> H+ + Diphosphate + 1-(5-Phosphoribosyl)-AMP in the cytosol. Phosphoribosyl-ATP pyrophosphatase (EC 3.6.1.31), encoded by k141_42_29 or k141_42_35 or k141_66_63.
- H2O + 1-(5-Phosphoribosyl)-AMP -> 1-(5-Phosphoribosyl)-5-[(5-phosphoribosylamino)methylideneamino]imidazole-4-carboxamide in the cytosol. Phosphoribosyl-AMP cyclohydrolase (EC 3.5.4.19), encoded by k141_42_29 or k141_42_35.
- 1-(5-Phosphoribosyl)-5-[(5-phosphoribosylamino)methylideneamino]imidazole-4-carboxamide <-> 5-[(5-phospho-1-deoxyribulos-1-ylamino)methylideneamino]-1-(5-phosphoribosyl)imidazole-4-carboxamide in the cytosol. 1-(5-phosphoribosyl)-5-[(5-phosphoribosylamino)methylideneamino)imidazole-4-carboxamide isomerase (EC 5.3.1.16), encoded by k141_42_33 or k141_42_34.
- L-Glutamine + 5-[(5-phospho-1-deoxyribulos-1-ylamino)methylideneamino]-1-(5-phosphoribosyl)imidazole-4-carboxamide -> 5-Amino-1-(5-Phospho-D-ribosyl)imidazole-4-carboxamide + D-erythro-1-(Imidazol-4-yl)glycerol 3-phosphate + L-Glutamate + H+ in the cytosol. Imidazole-glycerol-3-phosphate synthase (EC 2.4.2.-, 4.1.3.-), encoded by k141_42_32 or k141_42_34 or (k141_42_32 and k141_42_34).
- D-erythro-1-(Imidazol-4-yl)glycerol 3-phosphate -> H2O + 3-(Imidazol-4-yl)-2-oxopropyl phosphate in the cytosol. Imidazoleglycerol-phosphate dehydratase (EC 4.2.1.19), encoded by k141_42_31.

Genes: k141_35_16, k141_42_28, k141_35_13, k141_42_29, k141_35_15, k141_42_31, k141_66_19, k141_42_30, k141_42_32, k141_42_34, k141_42_35, k141_66_63, k141_42_33, k141_2_22, k141_35_14